Pathway: Histidine metabolism - Pseudomonas sp. NyZ201
KEGG pathway psny00340
Organism: Pseudomonas sp. NyZ201 (Prokaryotes > Bacteria > other Gammaproteobacteria > Pseudomonas)
Projected from a reference pathway through KEGG orthologs, so not all of it need apply to this organism.
Only part of this genome's gene assignments is listed here.
Class: Metabolism > Amino acid metabolism

[Histidine biosynthesis, PRPP => histidine (module M00026, complete in this genome)]
Step 1: 5-Phospho-alpha-D-ribose 1-diphosphate <=> 1-(5-Phospho-D-ribosyl)-ATP. 1-(5-Phospho-D-ribosyl)-ATP + Diphosphate <=> ATP + 5-Phospho-alpha-D-ribose 1-diphosphate (R01071, EC 2.4.2.17). Catalysed by ATP phosphoribosyltransferase: hisG (ACPFMA_23590).
Step 2: 1-(5-Phospho-D-ribosyl)-ATP => Phosphoribosyl-AMP. Reaction R04035.
Step 3: Phosphoribosyl-AMP => 5-(5-Phospho-D-ribosylaminoformimino)-1-(5-phosphoribosyl)-imidazole-4-carboxamide. Phosphoribosyl-AMP + H2O <=> 5-(5-Phospho-D-ribosylaminoformimino)-1-(5-phosphoribosyl)-imidazole-4-carboxamide (R04037, EC 3.5.4.19). Catalysed by phosphoribosyl-AMP cyclohydrolase: hisI (ACPFMA_26725).
Step 4: 5-(5-Phospho-D-ribosylaminoformimino)-1-(5-phosphoribosyl)-imidazole-4-carboxamide => N-(5'-Phospho-D-1'-ribulosylformimino)-5-amino-1-(5''-phospho-D-ribosyl)-4-imidazolecarboxamide. Reaction R04640.
Step 5: N-(5'-Phospho-D-1'-ribulosylformimino)-5-amino-1-(5''-phospho-D-ribosyl)-4-imidazolecarboxamide => D-erythro-1-(Imidazol-4-yl)glycerol 3-phosphate. N-(5'-Phospho-D-1'-ribulosylformimino)-5-amino-1-(5''-phospho-D-ribosyl)-4-imidazolecarboxamide + L-Glutamine <=> D-erythro-1-(Imidazol-4-yl)glycerol 3-phosphate + 1-(5'-Phosphoribosyl)-5-amino-4-imidazolecarboxamide + L-Glutamate (R04558, EC 4.3.2.10). Catalysed by imidazole glycerol-phosphate synthase subunit HisF: hisF (ACPFMA_26970); imidazole glycerol-phosphate synthase subunit HisH: hisH (ACPFMA_26985).
Step 6: D-erythro-1-(Imidazol-4-yl)glycerol 3-phosphate => 3-(Imidazol-4-yl)-2-oxopropyl phosphate. Reaction R03457.
Step 7: 3-(Imidazol-4-yl)-2-oxopropyl phosphate <=> L-Histidinol phosphate. L-Histidinol phosphate + 2-Oxoglutarate <=> 3-(Imidazol-4-yl)-2-oxopropyl phosphate + L-Glutamate (R03243, EC 2.6.1.9). Catalysed by histidinol-phosphate aminotransferase: hisC (ACPFMA_23580).
Step 8: L-Histidinol phosphate => L-Histidinol. Reaction R03013.
Step 9: L-Histidinol => L-Histidinal. L-Histidinol + NAD+ <=> L-Histidinal + NADH + H+ (R03012, EC 1.1.1.23). Catalysed by histidinol dehydrogenase: hisD (ACPFMA_23585).
Step 10: L-Histidinal => L-Histidine. L-Histidinal + H2O + NAD+ <=> L-Histidine + NADH + H+ (R01163, EC 1.1.1.23). Catalysed by histidinol dehydrogenase: hisD.

[Histidine degradation, histidine => N-formiminoglutamate => glutamate (module M00045, complete in this genome)]
Step 1: L-Histidine => Urocanate. Reaction R01168.
Step 2: Urocanate => 4-Imidazolone-5-propanoate. 4-Imidazolone-5-propanoate <=> Urocanate + H2O (R02914, EC 4.2.1.49). Catalysed by urocanate hydratase: hutU (ACPFMA_26835).
Step 3: 4-Imidazolone-5-propanoate => N-Formimino-L-glutamate. 4-Imidazolone-5-propanoate + H2O <=> N-Formimino-L-glutamate (R02288, EC 3.5.2.7). Catalysed by imidazolonepropionase: hutI (ACPFMA_26805).
Step 4: N-Formimino-L-glutamate => N-Formyl-L-glutamate. Reaction R02286.
Step 5: N-Formyl-L-glutamate => L-Glutamate. N-Formyl-L-glutamate + H2O <=> Formate + L-Glutamate (R00525, EC 3.5.1.68). Catalysed by N-formylglutamate deformylase: hutG (ACPFMA_26800).

[Further reactions]
* L-Glutamate + L-Cysteine => gamma-L-Glutamyl-L-cysteine. ATP + L-Glutamate + L-Cysteine <=> ADP + Orthophosphate + gamma-L-Glutamyl-L-cysteine (R00894, EC 6.3.2.2). Catalysed by glutamate---cysteine ligase: gshA (ACPFMA_27635).

[Modules complete in this genome]
* Histidine biosynthesis, PRPP => histidine (M00026)
* Histidine degradation, histidine => N-formiminoglutamate => glutamate (M00045)
